Lactobacillus mixtipabuli strain IWT30 (Tjmoutinho/Lactobacillus), a genome-scale metabolic model of Secundilactobacillus mixtipabuli: subsystems with one or two reactions
The model file names no subsystems; reactions are grouped by the subsystem or pathway that their identifiers have in BiGG, VMH, KEGG or MetaCyc, so a group may be only a fragment of its pathway.

1. trans-2-Methyl-5-isopropylhexa-2,5-dienal dehydrogenase, EC 1.2.1.-
   H2O + NAD + trans-2-Methyl-5-isopropylhexa-2,5-dienal <=> NADH + 2 H+ + trans-2-Methyl-5-isopropylhexa-2,5-dienoic acid  (cytosol)
   Genes: 1435342_._4_._peg_._948
2. cis-2-Methyl-5-isopropylhexa-2,5-dienal dehydrogenase, EC 1.2.1.-
   H2O + NAD + cis-2-Methyl-5-isopropylhexa-2,5-dienal <=> NADH + 2 H+ + cis-2-Methyl-5-isopropylhexa-2,5-dienoic acid  (cytosol)
   Genes: 1435342_._4_._peg_._948
Subsystem: Limonene and pinene degradation

1. S-ribosylhomocysteine lyase, EC 4.4.1.21
   S-Ribosylhomocysteine => Homocysteine + 4-5-dihydroxy-2-3-pentanedione  (cytosol)
   Genes: 1435342_._4_._peg_._1013 or 1435342_._4_._peg_._662
Subsystem: S-adenosyl-L-methionine cycle I

1. diphosphate phosphohydrolase, EC 3.6.1.1
   H2O + PPi => 2 Phosphate + H+  (cytosol)
   Genes: 1435342_._4_._peg_._1578
Subsystem: (aminomethyl)phosphonate degradation

1. CTP:ethanolamine-phosphate cytidylyltransferase, EC 2.7.7.14
   CTP + Ciliatine <=> PPi + H+ + CMPciliatine  (cytosol)
   Genes: 1435342_._4_._peg_._330
2. (2-Aminoethyl)phosphonate:pyruvate aminotransferase, EC 2.6.1.37
   Pyruvate + Ciliatine <=> L-Alanine + Phosphonoacetaldehyde  (cytosol)
   Genes: 1435342_._4_._peg_._578
Subsystem: Phosphonate and phosphinate metabolism

1. galactarate hydro-lyase (5-dehydro-4-deoxy-D-glucarate-forming), EC 4.2.1.42
   D-Mucic acid => H2O + 5-Dehydro-4-deoxy-D-glucarate  (cytosol)
   Genes: 1435342_._4_._peg_._1178
2. rxn07493, EC 2.7.7.-, 2.7.7.69
   Phosphate + H+ + GDP-L-galactose <=> GDP + L-Galactose 1-phosphate  (cytosol)
   Genes: 1435342_._4_._peg_._2103
Subsystem: Ascorbate and aldarate metabolism

1. 1D-myo-Inositol 1-phosphate phosphohydrolase, EC 3.1.3.25
   H2O + Inositol 1-phosphate => Phosphate + L-Inositol  (cytosol)
   Genes: 1435342_._4_._peg_._1377
2. 1D-myo-Inositol 4-phosphate phosphohydrolase, EC 3.1.3.25
   H2O + Inositol 4-phosphate => Phosphate + L-Inositol  (cytosol)
   Genes: 1435342_._4_._peg_._1377
Subsystem: Inositol phosphate metabolism

1. N-(D-1-carboxyethyl)-beta-alanine:NAD+ oxidoreductase (beta-alanine-forming), EC 1.5.1.26
   H2O + NAD + beta-Alanopine <=> NADH + Pyruvate + H+ + beta-Alanine  (cytosol)
   Genes: 1435342_._4_._peg_._2106
Subsystem: pyruvate fermentation to opines

1. UDP-N-acetyl-D-mannosamine:N-acetyl-beta-D-glucosaminyldiphosphoundecaprenol beta-1,4-N-acetylmannosaminyltransferase, EC 2.4.1.187
   UDP-N-acetyl-D-mannosamine + Undecaprenyl diphospho N-acetyl-glucosamine <=> UDP + N-Acetyl-beta-D-mannosaminyl-1,4-N-acetyl-D- glucosaminyldiphosphoundecaprenol  (cytosol)
   Genes: 1435342_._4_._peg_._1835
Subsystem: poly(ribitol phosphate) wall teichoic acid biosynthesis I (B. subtilis)

1. rxn07312, EC 2.1.1.41
   S-Adenosyl-L-methionine + Cycloartenol <=> S-Adenosyl-homocysteine + H+ + 24-Methylenecycloartanol  (cytosol)
   Genes: 1435342_._4_._peg_._2105
2. S-Adenosyl-L-methionine:zymosterol C-methyltransferase, EC 2.1.1.41
   S-Adenosyl-L-methionine + Zymosterol <=> S-Adenosyl-homocysteine + H+ + Fecosterol  (cytosol)
   Genes: 1435342_._4_._peg_._2105
Subsystem: Steroid biosynthesis

1. Sphingomyelin cholinephosphohydrolase, EC 3.1.4.12
   H2O + Sphingomyelin <=> H+ + Ceramide + Phosphocholine  (cytosol)
   Genes: 1435342_._4_._peg_._1844
Subsystem: Sphingolipid metabolism

1. sucrose:sucrose 1'-beta-D-fructosyltransferase, EC 2.4.1.99
   2 Sucrose <=> D-Glucose + 1F-beta-D-Fructosylsucrose  (cytosol)
   Genes: 1435342_._4_._peg_._1834 or 1435342_._4_._peg_._428
Subsystem: fructan biosynthesis

1. glycerol transport in/out via diffusion reversible
   Glycerol [cytosol] <=> Glycerol [extracellular]
   Genes: 1435342_._4_._peg_._116 or 1435342_._4_._peg_._872
Subsystem: glycerol degradation I

1. ATP:3'-dephospho-CoA 5-triphosphoribosyltransferase, EC 2.4.2.52, 2.7.8.25
   ATP + Dephospho-CoA <=> Adenine + 2'-(5''-triphosphoribosyl)-3'-dephospho-CoA  (cytosol)
   Genes: 1435342_._4_._peg_._2184
Subsystem: citrate lyase activation

1. rxn03762, EC 2.5.1.66
   L-Arginine + Glyceraldehyde3-phosphate <=> Phosphate + H+ + L-N2-(2-Carboxyethyl)arginine  (cytosol)
   Genes: 1435342_._4_._peg_._2171 or 1435342_._4_._peg_._2305
Subsystem: Clavulanic acid biosynthesis

1. Acylamide aminohydrolase, EC 3.5.1.4
   H2O + Benzamide => NH3 + Benzoate  (cytosol)
   Genes: 1435342_._4_._peg_._1014
Subsystem: Aminobenzoate degradation

1. (S)-3-Hydroxybutanoyl-CoA:NADP+ oxidoreductase, EC 1.1.1.157, 1.1.1.36
   NADP + 3-Hydroxybutanoyl-CoA <=> NADPH + 2 H+ + Acetoacetyl-CoA  (cytosol)
   Genes: 1435342_._4_._peg_._1293 or 1435342_._4_._peg_._254 or 1435342_._4_._peg_._666
Subsystem: acetyl-CoA fermentation to butanoate II

1. acetyl-CoA:acetoacetyl-CoA C-acetyltransferase (thioester-hydrolysing, carboxymethyl-forming), EC 2.3.3.10, 4.1.3.5
   H2O + Acetyl-CoA + Acetoacetyl-CoA => CoA + H+ + HMG-CoA  (cytosol)
   Genes: 1435342_._4_._peg_._1427
Subsystem: Synthesis and degradation of ketone bodies

1. D-glucose transport in via proton symport
   D-Glucose [extracellular] + H+ [extracellular] <=> D-Glucose [cytosol] + H+ [cytosol]
   Genes: 1435342_._4_._peg_._1909
Subsystem: 1,3-propanediol biosynthesis (engineered)

1. Glutathione: 15-HPETE oxidoreductase, EC 1.11.1.9
   2 GSH + 15(S)-HPETE <=> H2O + Oxidized glutathione + 15(S)-HETE  (cytosol)
   Genes: 1435342_._4_._peg_._385
2. Glutathione: 5-HPETE oxidoreductase, EC 1.11.1.9
   2 GSH + 5(S)-HPETE <=> H2O + Oxidized glutathione + 5-HETE  (cytosol)
   Genes: 1435342_._4_._peg_._385
Subsystem: Arachidonic acid metabolism

1. rxn07261, EC 2.7.8.1
   CMP + 2 H+ + Plasmenylethanolamine <=> CDPethanolamine + 1-Alkenyl-2-acylglycerol  (cytosol)
   Genes: 1435342_._4_._peg_._1330
2. CDPethanolamine:1-alkyl-2-acylglycerol ethanolaminephosphotransferase, EC 2.7.8.1
   CDPethanolamine + 1-Alkyl-2-acylglycerol <=> CMP + 2 H+ + 1-Alkyl-2-acylglycerophosphoethanolamine  (cytosol)
   Genes: 1435342_._4_._peg_._1330
Subsystem: Ether lipid metabolism

1. ATP:lipoate adenylyltransferase, EC 2.7.7.63
   ATP + Lipoate <=> PPi + Lipoyl-AMP  (cytosol)
   Genes: 1435342_._4_._peg_._1870 or 1435342_._4_._peg_._1871 or 1435342_._4_._peg_._958
Subsystem: Lipoic acid metabolism

1. UDP galactose:undecaprenyl-phosphate galactose phosphotransferase, EC 2.7.8.6
   UDP-galactose + Undecaprenylphosphate <=> UMP + alpha-D-Galactosyl-diphosphoundecaprenol  (cytosol)
   Genes: 1435342_._4_._peg_._1188
Subsystem: succinoglycan biosynthesis

1. rxn03921, EC 1.2.1.-
   H2O + NAD + 1-Hydroxy-2-naphthaldehyde <=> NADH + 2 H+ + 1-Hydroxy-2-naphthoate  (cytosol)
   Genes: 1435342_._4_._peg_._948
2. 2-formylbenzoate:NAD+ oxidoreductase, EC 1.2.1.78
   H2O + NAD + o-Formylbenzoic acid <=> NADH + 2 H+ + Phthalate  (cytosol)
   Genes: 1435342_._4_._peg_._948
Subsystem: Polycyclic aromatic hydrocarbon degradation

1. 6-Amino-2-oxohexanoate cyclation
   2-Oxo-6-aminocaproate => H2O + H+ + delta1-Piperideine-2-carboxylate  (cytosol)
2. N2-(D-1-carboxylethyl)-L-lysine:NADP+ oxidoreductase (L-lysine-forming), EC 1.5.1.16
   H2O + NADP + Lysopine <=> NADPH + Pyruvate + L-Lysine + H+  (cytosol)
   Genes: 1435342_._4_._peg_._1838
Subsystem: Lysine degradation

1. trans-3-Chloro-2-propene-1-ol:NAD+ oxidoreductase, EC 1.1.1.1
   NAD + trans-3-Chloro-2-propene-1-ol <=> NADH + H+ + 3-Chloroallyl aldehyde  (cytosol)
   Genes: 1435342_._4_._peg_._1284 or 1435342_._4_._peg_._1413 or 1435342_._4_._peg_._1572 or 1435342_._4_._peg_._1904 or 1435342_._4_._peg_._322
2. cis-3-Chloro-2-propene-1-ol:NAD+ oxidoreductase, EC 1.1.1.1
   NAD + cis-3-Chloro-2-propene-1-ol <=> NADH + H+ + cis-3-Chloroallyl aldehyde  (cytosol)
   Genes: 1435342_._4_._peg_._1284 or 1435342_._4_._peg_._1413 or 1435342_._4_._peg_._1572 or 1435342_._4_._peg_._1904 or 1435342_._4_._peg_._322
Subsystem: Chloroalkane and chloroalkene degradation

1. S-Adenosyl-L-methionine:5,7,4'-trihydroxyflavone 4'-O-methyltransferase, EC 2.1.1.75
   S-Adenosyl-L-methionine + Apigenin <=> S-Adenosyl-homocysteine + H+ + Acacetin  (cytosol)
   Genes: 1435342_._4_._peg_._611
Subsystem: Flavone and flavonol biosynthesis

1. Farnesyl diphosphate:Isopentenyl diphosphate farnesyl cistransferase, EC 2.5.1.-
   Isopentenyldiphosphate + Farnesyldiphosphate => PPi + H+ + trans,trans,cis-Geranylgeranyl diphosphate  (cytosol)
   Genes: 1435342_._4_._peg_._1487
Subsystem: rubber biosynthesis

1. nitrite:NADP+ oxidoreductase, EC 1.7.1.2, 1.7.1.3
   H2O + NADP + Nitrite <=> NADPH + H+ + Nitrate  (cytosol)
   Genes: 1435342_._4_._peg_._212
Subsystem: Nitrogen metabolism

1. dimethylallyl-diphosphate:leachianone-G 2''-dimethylallyltransferase, EC 2.5.1.71
   DMAPP + Leachianone G <=> PPi + H+ + Sophoraflavanone G  (cytosol)
   Genes: 1435342_._4_._peg_._292
2. dimethylallyl-diphosphate:naringenin 8-dimethylallyltransferase, EC 2.5.1.70
   DMAPP + Naringenin <=> PPi + H+ + Flavaprenin  (cytosol)
   Genes: 1435342_._4_._peg_._1915
Subsystem: sophoraflavanone G biosynthesis

1. rxn11040, EC 1.1.1.343, 1.1.1.44
   NAD + 6-Phospho-D-gluconate <=> NADH + CO2 + D-Ribulose5-phosphate  (cytosol)
   Genes: 1435342_._4_._peg_._1937 or 1435342_._4_._peg_._3
Subsystem: heterolactic fermentation

1. F(1)-ATPase, EC 3.6.3.14, 7.1.2.2
   ADP [cytosol] + Phosphate [cytosol] + 4 H+ [extracellular] <=> H2O [cytosol] + ATP [cytosol] + 3 H+ [cytosol]
   Genes: 1435342_._4_._peg_._2176 and 1435342_._4_._peg_._2177 and 1435342_._4_._peg_._2178 and 1435342_._4_._peg_._2179
Subsystem: ATP biosynthesis

1. alanine racemase, EC 5.1.1.1
   L-Alanine <=> D-Alanine  (cytosol)
   Genes: 1435342_._4_._peg_._2316 or 1435342_._4_._peg_._503
2. D-AlanineD-Alanine ligase (ADP-forming), EC 6.3.2.4
   ATP + 2 D-Alanine => ADP + Phosphate + H+ + Ala-Ala  (cytosol)
Subsystem: D-Alanine metabolism

1. CTP:3-deoxy-D-manno-octulosonate cytidylyltransferase, EC 2.7.7.38
   CTP + KDO => PPi + H+ + CMP-KDO  (cytosol)
   Genes: 1435342_._4_._peg_._1488
Subsystem: Lipopolysaccharide biosynthesis

1. D-lactate dehydrogenase, EC 1.1.-.-, 1.1.2.4, 1.1.5.-
   D-Lactate + Ubiquinone-8 => Pyruvate + Ubiquinol-8  (cytosol)
   Genes: 1435342_._4_._peg_._1436 or 1435342_._4_._peg_._711 or 1435342_._4_._peg_._975
Subsystem: superpathway of methylglyoxal degradation

1. 2'-hydroxybiphenyl-2-sulfinate sulfohydrolase, EC 3.13.1.3
   H2O + 2'-Hydroxybiphenyl-2-sulfinate <=> Sulfite + 2-Biphenylol  (cytosol)
   Genes: 1435342_._4_._peg_._620
Subsystem: dibenzothiophene desulfurization

1. (3S)-3-Hydroxyacyl-CoA:NAD+ oxidoreductase, EC 1.1.1.35
   NAD + (Hydroxymethylphenyl)succinyl-CoA <=> NADH + H+ + Benzoylsuccinyl-CoA  (cytosol)
   Genes: 1435342_._4_._peg_._1293 or 1435342_._4_._peg_._254 or 1435342_._4_._peg_._430 or 1435342_._4_._peg_._666
Subsystem: Toluene degradation

1. violaxanthin-neoxanthin isomerase (epoxide-opening), EC 5.3.99.9
   Violaxanthin <=> Neoxanthin  (cytosol)
   Genes: 1435342_._4_._peg_._118 or 1435342_._4_._peg_._1822
2. violaxanthin-neoxanthin isomerase (epoxide-opening), EC 5.3.99.9
   9'-cis-Neoxanthin <=> 9-cis-Violaxanthin  (cytosol)
   Genes: 1435342_._4_._peg_._118 or 1435342_._4_._peg_._1822
Subsystem: Carotenoid biosynthesis

1. (Z)-phenylacetaldehyde-oxime hydro-lyase, EC 4.99.1.7
   (Z)-Phenylacetaldehyde oxime <=> H2O + Benzyl cyanide  (cytosol)
   Genes: 1435342_._4_._peg_._2316
Subsystem: Cyanoamino acid metabolism

1. geranylgeranyl-diphosphate:isopentenyl-diphosphate transtransferase, EC 2.5.1.81
   Isopentenyldiphosphate + Geranylgeranyl diphosphate => PPi + H+ + pendp  (cytosol)
   Genes: 1435342_._4_._peg_._514
Subsystem: ophiobolin F biosynthesis

1. Trichloroethanol:NAD+ oxidoreductase, EC 1.1.1.1
   NADH + H+ + Chloral hydrate <=> H2O + NAD + Trichloroethanol  (cytosol)
   Genes: 1435342_._4_._peg_._1284 or 1435342_._4_._peg_._1413 or 1435342_._4_._peg_._1572 or 1435342_._4_._peg_._1904 or 1435342_._4_._peg_._322
Subsystem: Metabolism of xenobiotics by cytochrome P450

1. CMP-N-acetylneuraminate:alpha-N-acetylneuraminyl-2,3-beta-D-galactoside alpha-2,8-N-acetylneuraminyltransferase, EC 2.4.99.8
   CMP-N-acetylneuraminate + GM3 <=> CMP + H+ + GD3  (cytosol)
   Genes: 1435342_._4_._peg_._1693
Subsystem: Glycosphingolipid biosynthesis - ganglio series

1. S-methylmethionine homocysteine transmethylase, EC 2.1.1.10
   Homocysteine + S-Methyl-L-methionine <=> 2 L-Methionine + H+  (cytosol)
   Genes: 1435342_._4_._peg_._1747
Subsystem: L-methionine salvage from L-homocysteine

1. 2-Isopentenyl-diphosphate:ATP delta2-isopentenyltransferase, EC 2.5.1.-, 2.5.1.112
   ATP + DMAPP <=> PPi + H+ + Isopentenyl-ATP  (cytosol)
   Genes: 1435342_._4_._peg_._1928
2. 2-Isopentenyl-diphosphate:ADP delta2-isopentenyltransferase, EC 2.5.1.-, 2.5.1.112
   ADP + DMAPP <=> PPi + H+ + Isopentenyl-ADP  (cytosol)
   Genes: 1435342_._4_._peg_._1928
Subsystem: Zeatin biosynthesis

1. rxn04658, EC 1.2.1.-
   NADPH + H+ + N2-Acetyl-L-aminoadipyl-delta-phosphate => NADP + Phosphate + N2-Acetyl-L-aminoadipate semialdehyde  (cytosol)
   Genes: 1435342_._4_._peg_._948
Subsystem: L-lysine biosynthesis V

1. (2E,6E)-farnesyl-diphosphate lyase [(3E,6E)-alpha-farnesene-forming], EC 4.2.3.46
   Farnesyldiphosphate <=> PPi + H+ + alpha-Farnesene  (cytosol)
   Genes: 1435342_._4_._peg_._1926
Subsystem: Sesquiterpenoid and triterpenoid biosynthesis

1. 5-fluorouridine monophosphate:diphosphate phospho-alpha-D-ribosyl-transferase, EC 2.4.2.10
   PRPP + 5-FU <=> PPi + 5-Fluorouridine monophosphate  (cytosol)
   Genes: 1435342_._4_._peg_._546
2. 5'-deoxy-5-fluorocytidine aminohydrolase, EC 3.5.4.5
   H2O + H+ + 5'-Deoxy-5-fluorocytidine <=> NH3 + Doxifluridine  (cytosol)
   Genes: 1435342_._4_._peg_._1587 or 1435342_._4_._peg_._1696
Subsystem: Drug metabolism - other enzymes

1. AMID5, EC 3.5.1.4
   H2O + Acrylamide => NH3 + Acrylate  (cytosol)
   Genes: 1435342_._4_._peg_._1014
Subsystem: Styrene degradation

1. methyloxaloacetate carboxy-lyase (2-oxobutanoate-forming), EC 4.1.1.3
   CO2 + 2-Oxobutyrate <=> H+ + Methyloxaloacetate  (cytosol)
   Genes: 1435342_._4_._peg_._1633
Subsystem: C5-Branched dibasic acid metabolism

1. 4-Hydroxyphenylpyruvate:oxygen oxidoreductase (decarboxylating), EC 1.2.3.13
   O2 + 2 p-hydroxyphenylpyruvate <=> 2 CO2 + 2 4-Hydroxyphenylacetate  (cytosol)
   Genes: 1435342_._4_._peg_._1271 or 1435342_._4_._peg_._1454 or 1435342_._4_._peg_._1993
2. 3,4-Dihydroxyphenylethyleneglycol:NAD+ oxidoreductase, EC 1.1.1.1
   NAD + 3,4-Dihydroxyphenylethyleneglycol <=> NADH + H+ + 3,4-Dihydroxymandelaldehyde  (cytosol)
   Genes: 1435342_._4_._peg_._1284 or 1435342_._4_._peg_._1413 or 1435342_._4_._peg_._1572 or 1435342_._4_._peg_._1904 or 1435342_._4_._peg_._322
Subsystem: Tyrosine metabolism

1. ATP:Sedoheptulose 7-phosphate 1-phosphotransferase, EC 2.7.1.11
   ATP + Sedoheptulose7-phosphate <=> ADP + H+ + Sedoheptulose 1,7-bisphosphate  (cytosol)
   Genes: 1435342_._4_._peg_._1251 or 1435342_._4_._peg_._537
Subsystem: sedoheptulose bisphosphate bypass

1. D-glucose-6-phosphate:NADP+ 1-oxidoreductase, EC 1.1.1.363, 1.1.1.49
   NADP + D-glucose-6-phosphate <=> NADPH + H+ + 6-phospho-D-glucono-1-5-lactone  (cytosol)
   Genes: 1435342_._4_._peg_._1936
Subsystem: pentose phosphate pathway (oxidative branch) I

1. D-Arabinonate hydro-lyase, EC 4.2.1.5
   D-Arabinonate <=> H2O + 2-Dehydro-3-deoxy-D-xylonate  (cytosol)
   Genes: 1435342_._4_._peg_._1605
Subsystem: superpathway of pentose and pentitol degradation

1. 4-methyl-2-oxopentanoate:NAD+ oxidoreductase (CoA-mehtylpropanoylating), EC 1.2.1.25
   NAD + CoA + 4MOP => NADH + CO2 + Isovaleryl-CoA  (cytosol)
Subsystem: L-leucine degradation I

1. UDP-N-acetyl-D-glucosamine:undecaprenyl-phosphate N-acetyl-D-glucosamine phosphotransferase, EC 2.7.8.33
   UDP-N-acetylglucosamine + Undecaprenylphosphate => UMP + Undecaprenyl diphospho N-acetyl-glucosamine  (cytosol)
Subsystem: enterobacterial common antigen biosynthesis

1. (S)-3-methyl-2-oxopentanoate:NAD+ 2-oxidoreductase (CoA-methylbutanoylating), EC 1.2.1.-, 1.2.1.25
   NAD + CoA + 3MOP => NADH + CO2 + 2-Methylbutyryl-CoA  (cytosol)
Subsystem: L-isoleucine degradation I